Cardiolipin Biosynthesis CL(i-12:0/a-13:0/a-25:0/a-21:0)[rac] (SMP0542108)

Organism: Bos taurus
Category: Metabolite Pathway / Metabolic
Propagated by homology from SMP0356925

Summary
Cardiolipin (CL) is an important component of the inner mitochondrial membrane where it constitutes about 20% of the total lipid composition. It is essential for the optimal function of numerous enzymes that are involved in mitochondrial energy metabolism (Wikipedia). Cardiolipin biosynthesis occurs mainly in the mitochondria, but there also exists an alternative synthesis route for CDP-diacylglycerol that takes place in the endoplasmic reticulum. This second route may supplement this pathway. All membrane-localized enzymes are coloured dark green in the image. First, dihydroxyacetone phosphate (or glycerone phosphate) from glycolysis is used by the cytosolic enzyme glycerol-3-phosphate dehydrogenase [NAD(+)] to synthesize sn-glycerol 3-phosphate. Second, the mitochondrial outer membrane enzyme glycerol-3-phosphate acyltransferase esterifies an acyl-group to the sn-1 position of sn-glycerol 3-phosphate to form 1-acyl-sn-glycerol 3-phosphate (lysophosphatidic acid or LPA). Third, the enzyme 1-acyl-sn-glycerol-3-phosphate acyltransferase converts LPA into phosphatidic acid (PA or 1,2-diacyl-sn-glycerol 3-phosphate) by esterifying an acyl-group to the sn-2 position of the glycerol backbone. PA is then transferred to the inner mitochondrial membrane to continue cardiolipin synthesis. Fourth, magnesium-dependent phosphatidate cytidylyltransferase catalyzes the conversion of PA into CDP-diacylglycerol. Fifth, CDP-diacylglycerol--glycerol-3-phosphate 3-phosphatidyltransferase synthesizes phosphatidylglycerophosphate (PGP). Sixth, phosphatidylglycerophosphatase and protein-tyrosine phosphatase dephosphorylates PGP to form phosphatidylglycerol (PG). Last, cardiolipin synthase catalyzes the synthesis of cardiolipin by transferring a phosphatidyl group from a second CDP-diacylglycerol to PG. It requires a divalent metal cation cofactor.

Reactions among these elements
1. Dihydroxyacetone phosphate + NADH => Glycerol 3-phosphate + NAD; catalysed by Glycerol-3-phosphate dehydrogenase [NAD(+)], cytoplasmic (GPD1)
2. Isododecanoyl-CoA + Glycerol 3-phosphate => Coenzyme A + LysoPA(i-12:0/0:0); catalysed by Glycerol-3-phosphate acyltransferase
3. LysoPA(i-12:0/0:0) + Anteisotridecanoyl-CoA => PA(i-12:0/a-13:0) + Coenzyme A; catalysed by 1-Acyl-sn-glycerol-3-phosphate acyltransferase epsilon
4. Cytidine triphosphate + PA(i-12:0/a-13:0) => Pyrophosphate + CDP-DG(i-12:0/a-13:0); catalysed by Phosphatidate cytidylyltransferase 2
5. CDP-DG(i-12:0/a-13:0) + Glycerol 3-phosphate => PGP(i-12:0/a-13:0) + Cytidine monophosphate; catalysed by CDP-diacylglycerol--glycerol-3-phosphate 3-phosphatidyltransferase, mitochondrial

Proteins
Glycerol-3-phosphate dehydrogenase [NAD(+)], cytoplasmic (GPD1, Q5EA88); Glycerol-3-phosphate dehydrogenase [NAD(+)], cytoplasmic (GPD1, Q2HJE6); Phosphatidate cytidylyltransferase 2 (CDS2, A0JNC1); CDP-diacylglycerol--glycerol-3-phosphate 3-phosphatidyltransferase, mitochondrial (PGS1, Q2KJ28); Glycerol-3-phosphate acyltransferase; 1-Acyl-sn-glycerol-3-phosphate acyltransferase epsilon; Phosphatidylglycerophosphatase and protein-tyrosine phosphatase 1; Cardiolipin synthase

Genes in the diagram
GPAM, AGPAT4, PTPMT1, CRLS1

Metabolites
Anteisotridecanoyl-CoA; CDP-DG(a-25:0/a-21:0); CDP-DG(i-12:0/a-13:0); Coenzyme A; Cytidine monophosphate; Cytidine triphosphate; Dihydroxyacetone phosphate; Glycerol 3-phosphate; Hydrogen Ion; Isododecanoyl-CoA; LysoPA(i-12:0/0:0); NAD; NADH; PA(i-12:0/a-13:0); PG(16:0/16:0); PGP(i-12:0/a-13:0); Phosphate; Pyrophosphate; Water

References
PMID 16305752, PMID 16276094, PMID 19393038